model_w_kdg_ex (C-CoMP-STC/GEM-mit1002): Peptidoglycan biosynthesis
Organism: an organism or community that the file does not name
8 reactions and 6 genes.
The model file names no subsystems; reactions are grouped by the subsystem or pathway that their identifiers have in BiGG, VMH, KEGG or MetaCyc, so a group may be only a fragment of its pathway.

reaction | equation | compartment | EC | gene rule | PMID
UDP-N-acetylmuramoyl-L-alanyl-D-glutamyl-L-lysine:alanyl-D-alanine | ATP + Ala-Ala + UDP-N-acetylmuramoyl-L-alanyl-gamma-D-glutamyl-L-lysine → ADP + Phosphate + H+ + UDPMurAc(oyl-L-Ala-D-gamma-Glu-L-Lys-D-Ala-D-Ala) | cytosol | 6.3.2.10 | murF [WP_049586053.1] | -
UDPMurAc(oyl-L-Ala-D-gamma-Glu-L-Lys-D-Ala-D-Ala):undecaprenyl-phosphate phospho-N-acetylmuramoyl-pentapeptide-transferase | Undecaprenylphosphate + UDPMurAc(oyl-L-Ala-D-gamma-Glu-L-Lys-D-Ala-D-Ala) ⇌ UMP + MurAc(oyl-L-Ala-D-gamma-Glu-L-Lys-D-Ala-D-Ala)-diphospho- undecaprenol | cytosol | 2.7.8.13 | mraY [WP_014950432.1] | -
UDP-N-acetylmuramoyl-L-alanyl-gamma-D-glutamyl-meso-2,6-diaminopimeloyl-D-alanyl-D-alanine:undecaprenyl-phosphate phospho-N-acetylmuramoyl-pentapeptide-transferase | Undecaprenylphosphate + UDP-N-acetylmuramoyl-L-alanyl-D-glutamyl-6-carboxy-L-lysyl-D-alanyl- D-alanine ⇌ UMP + Undecaprenyl-diphospho-N-acetylmuramoyl-L-alanyl-D-glutamyl-meso-2-6-diaminopimeloyl-D-alanyl-D-alanine | cytosol | 2.7.8.13 | mraY [WP_014950432.1] | -
UDP-N-acetyl-D-glucosamine:undecaprenyl-diphospho-N-acetylmuramoyl-L-alanyl-gamma-D-glutamyl-meso-2,6-diaminopimeloyl-D-alanyl-D-alanine 4-beta-N-acetylglucosaminlytransferase | UDP-N-acetylglucosamine + Undecaprenyl-diphospho-N-acetylmuramoyl-L-alanyl-D-glutamyl-meso-2-6-diaminopimeloyl-D-alanyl-D-alanine ⇌ UDP + Undecaprenyl-diphospho-N-acetylmuramoyl--N-acetylglucosamine-L-ala-D-glu-meso-2-6-diaminopimeloyl-D-ala-D-ala | cytosol | 2.4.1.227 | murG [WP_049586056.1] | -
Undecaprenyl-diphospho-N-acetylmuramoyl-(N-acetylglucosamine)- | ATP + NH3 + Undecaprenyl-diphospho-N-acetylmuramoyl--N-acetylglucosamine-L-ala-D-glu-meso-2-6-diaminopimeloyl-D-ala-D-ala → ADP + Phosphate + H+ + Undecaprenyl-diphospho-N-acetylmuramoyl-(N-acetylglucosamine)-L-alanyl-D-glutaminyl-meso-2,6-diaminopimeloyl-D-alanyl-D-alanine | cytosol | 6.3.1.2 | etaGA [WP_014980177.1] | -
UDP-N-acetyl-D-glucosamine:N-acetyl-alpha-D-muramyl(oyl-L-Ala-gamma-D-Glu-L-Lys-D-Ala-D-Ala)-diphosphoundecaprenol 4-beta-N-acetylglucosaminlytransferase | UDP-N-acetylglucosamine + MurAc(oyl-L-Ala-D-gamma-Glu-L-Lys-D-Ala-D-Ala)-diphospho- undecaprenol ⇌ UDP + Undecaprenyl-diphospho-N-acetylmuramoyl-(N-acetylglucosamine)-L-alanyl-gamma-D-glutamyl-L-lysyl-D-alanyl-D-alanine | cytosol | 2.4.1.227 | murG [WP_049586056.1] | -
Undecaprenyl-diphospho-N-acetylmuramoyl-(N-acetylglucosamine)-L-alanyl-gamma-D-glutamyl-L-lysyl-D-alanyl-D-alanine:ammonia ligase (ADP-forming) | ATP + NH3 + Undecaprenyl-diphospho-N-acetylmuramoyl-(N-acetylglucosamine)-L-alanyl-gamma-D-glutamyl-L-lysyl-D-alanyl-D-alanine → ADP + Phosphate + H+ + Undecaprenyl-diphospho-N-acetylmuramoyl-(N-acetylglucosamine)-L-alanyl-D-isoglutaminyl-L-lysyl-D-alanyl-D-alanine | cytosol | 6.3.5.- | etaGA [WP_014980177.1] | -
Undecaprenyl-diphosphate phosphohydrolase | H2O + Bactoprenyl diphosphate → Phosphate + 2 H+ + Undecaprenylphosphate | cytosol | 3.6.1.27 | G_WP_049589197.1 [WP_049589197.1] and G_WP_049587049.1 [WP_049587049.1] | -

Genes: murG, mraY, etaGA, murF, G_WP_049589197.1, G_WP_049587049.1